Eubacterium_12 (cgj-tang/MAMBO_MCMC_run): Fatty acid biosynthesis
Organism: an organism or community that the file does not name
17 reactions and 9 genes.
The model file names no subsystems; reactions are grouped by the subsystem or pathway that their identifiers have in BiGG, VMH, KEGG or MetaCyc, so a group may be only a fragment of its pathway.

reaction | equation | compartment | EC | gene rule | PMID
(3R)-3-Hydroxyoctanoyl-[acyl-carrier-protein]:NADP+ oxidoreductase | NADP + (R)-3-Hydroxyoctanoyl-[acyl-carrier protein] <=> NADPH + H+ + 3-oxooctanoyl-acp | cytosol_0 | 1.1.1.100, 2.3.1.85, 2.3.1.86 | (kb|g.26966.CDS.929) or (kb|g.26966.CDS.274) or (kb|g.26966.CDS.906) or (kb|g.26966.CDS.2958) | -
(3R)-3-Hydroxytetradecanoyl-[acyl-carrier-protein]:NADP+ | NADP + HMA <=> NADPH + H+ + 3-oxotetradecanoyl-acp | cytosol_0 | 1.1.1.100, 2.3.1.85, 2.3.1.86 | (kb|g.26966.CDS.929) or (kb|g.26966.CDS.274) or (kb|g.26966.CDS.906) or (kb|g.26966.CDS.2958) | -
hexadecanoyl-ACP:[acyl-carrier-protein] transferase | CoA + hexadecanoyl-acp <=> Palmitoyl-CoA + ACP | cytosol_0 | - | (kb|g.26966.CDS.757) or (kb|g.26966.CDS.346) | -
malonyl-ACP:[acyl-carrier-protein] transferase | Malonyl-CoA + ACP <=> CoA + Malonyl-acyl-carrierprotein- | cytosol_0 | 2.3.1.39, 2.3.1.85, 2.3.1.86 | (kb|g.26966.CDS.757) or (kb|g.26966.CDS.346) | -
butyryl-[acyl-carrier protein]:malonyl-[acyl-carrier-protein] | H+ + Butyryl-ACP + Malonyl-acyl-carrierprotein- => CO2 + 3-Oxohexanoyl-[acp] + ACP | cytosol_0 | 2.3.1.179, 2.3.1.180, 2.3.1.41 | ((kb|g.26966.CDS.764) or (kb|g.26966.CDS.550) or (kb|g.26966.CDS.82)) and unknown gene | -
(3R)-3-Hydroxyhexanoyl-[acyl-carrier-protein]:NADP+ oxidoreductase | NADP + D-3-Hydroxyhexanoyl-[acp] <=> NADPH + H+ + 3-Oxohexanoyl-[acp] | cytosol_0 | 1.1.1.100, 2.3.1.85, 2.3.1.86 | (kb|g.26966.CDS.929) or (kb|g.26966.CDS.274) or (kb|g.26966.CDS.906) or (kb|g.26966.CDS.2958) | -
acetyl-CoA:[acyl-carrier-protein] S-acetyltransferase | Acetyl-CoA + ACP <=> CoA + Acetyl-ACP | cytosol_0 | 2.3.1.179, 2.3.1.180, 2.3.1.38 | ((kb|g.26966.CDS.764) or (kb|g.26966.CDS.550) or (kb|g.26966.CDS.82)) and unknown gene | -
Acyl-[acyl-carrier-protein]:malonyl-[acyl-carrier-protein] | H+ + Malonyl-acyl-carrierprotein- + Acetyl-ACP => CO2 + Acetoacetyl-ACP + ACP | cytosol_0 | 2.3.1.179, 2.3.1.180, 2.3.1.41 | ((kb|g.26966.CDS.764) or (kb|g.26966.CDS.550) or (kb|g.26966.CDS.82)) and unknown gene | -
(3R)-3-Hydroxybutanoyl-[acyl-carrier protein]:NADP+ oxidoreductase | NADP + (R)-3-Hydroxybutanoyl-[acyl-carrier protein] <=> NADPH + H+ + Acetoacetyl-ACP | cytosol_0 | 1.1.1.100, 2.3.1.85, 2.3.1.86 | (kb|g.26966.CDS.929) or (kb|g.26966.CDS.274) or (kb|g.26966.CDS.906) or (kb|g.26966.CDS.2958) | -
hexanoyl-[acyl-carrier protein]:malonyl-[acyl-carrier-protein] | H+ + Hexanoyl-ACP + Malonyl-acyl-carrierprotein- => CO2 + 3-oxooctanoyl-acp + ACP | cytosol_0 | 2.3.1.179, 2.3.1.180, 2.3.1.41 | ((kb|g.26966.CDS.764) or (kb|g.26966.CDS.550) or (kb|g.26966.CDS.82)) and unknown gene | -
dodecanoyl-[acyl-carrier-protein]:malonyl-[acyl-carrier-protein] | H+ + Dodecanoyl-ACP + Malonyl-acyl-carrierprotein- => CO2 + 3-oxotetradecanoyl-acp + ACP | cytosol_0 | 2.3.1.179, 2.3.1.180, 2.3.1.41 | ((kb|g.26966.CDS.764) or (kb|g.26966.CDS.550) or (kb|g.26966.CDS.82)) and unknown gene | -
Decanoyl-[acyl-carrier protein]:malonyl-[acyl-carrier-protein] | H+ + Decanoyl-ACP + Malonyl-acyl-carrierprotein- => CO2 + 3-oxododecanoyl-acp + ACP | cytosol_0 | 2.3.1.179, 2.3.1.180, 2.3.1.41 | ((kb|g.26966.CDS.764) or (kb|g.26966.CDS.550) or (kb|g.26966.CDS.82)) and unknown gene | -
(3R)-3-Hydroxydodecanoyl-[acyl-carrier-protein]:NADP+ oxidoreductase | NADP + D-3-Hydroxydodecanoyl-[acp] <=> NADPH + H+ + 3-oxododecanoyl-acp | cytosol_0 | 1.1.1.100, 2.3.1.85, 2.3.1.86 | (kb|g.26966.CDS.929) or (kb|g.26966.CDS.274) or (kb|g.26966.CDS.906) or (kb|g.26966.CDS.2958) | -
Tetradecanoyl-[acyl-carrier protein]:malonyl-[acyl-carrier-protein] | H+ + Myristoyl-ACP + Malonyl-acyl-carrierprotein- => CO2 + 3-oxohexadecanoyl-acp + ACP | cytosol_0 | 2.3.1.179, 2.3.1.180, 2.3.1.41 | ((kb|g.26966.CDS.764) or (kb|g.26966.CDS.550) or (kb|g.26966.CDS.82)) and unknown gene | -
(3R)-3-Hydroxypalmitoyl-[acyl-carrier-protein]:NADP+ oxidoreductase | NADP + R-3-hydroxypalmitoyl-acyl-carrierprotein- <=> NADPH + H+ + 3-oxohexadecanoyl-acp | cytosol_0 | 1.1.1.100, 2.3.1.85, 2.3.1.86 | (kb|g.26966.CDS.929) or (kb|g.26966.CDS.274) or (kb|g.26966.CDS.906) or (kb|g.26966.CDS.2958) | -
Octanoyl-[acyl-carrier protein]:malonyl-[acyl-carrier-protein] | H+ + Octanoyl-ACP + Malonyl-acyl-carrierprotein- => CO2 + 3-oxodecanoyl-acp + ACP | cytosol_0 | 2.3.1.179, 2.3.1.180, 2.3.1.41 | ((kb|g.26966.CDS.764) or (kb|g.26966.CDS.550) or (kb|g.26966.CDS.82)) and unknown gene | -
(3R)-3-Hydroxydecanoyl-[acyl-carrier-protein]:NADP+ oxidoreductase | NADP + (R)-3-Hydroxydecanoyl-[acyl-carrier protein] <=> NADPH + H+ + 3-oxodecanoyl-acp | cytosol_0 | 1.1.1.100, 2.3.1.85, 2.3.1.86 | (kb|g.26966.CDS.929) or (kb|g.26966.CDS.274) or (kb|g.26966.CDS.906) or (kb|g.26966.CDS.2958) | -